Cardiolipin Biosynthesis CL(i-12:0/i-19:0/i-21:0/a-25:0)[rac] (SMP0472955)

Organism: Homo sapiens
Category: Metabolite Pathway / Metabolic

Summary:
Cardiolipin (CL) is an important component of the inner mitochondrial membrane where it constitutes about 20% of the total lipid composition. It is essential for the optimal function of numerous enzymes that are involved in mitochondrial energy metabolism (Wikipedia). Cardiolipin biosynthesis occurs mainly in the mitochondria, but there also exists an alternative synthesis route for CDP-diacylglycerol that takes place in the endoplasmic reticulum. This second route may supplement this pathway. All membrane-localized enzymes are coloured dark green in the image. First, dihydroxyacetone phosphate (or glycerone phosphate) from glycolysis is used by the cytosolic enzyme glycerol-3-phosphate dehydrogenase [NAD(+)] to synthesize sn-glycerol 3-phosphate. Second, the mitochondrial outer membrane enzyme glycerol-3-phosphate acyltransferase esterifies an acyl-group to the sn-1 position of sn-glycerol 3-phosphate to form 1-acyl-sn-glycerol 3-phosphate (lysophosphatidic acid or LPA). Third, the enzyme 1-acyl-sn-glycerol-3-phosphate acyltransferase converts LPA into phosphatidic acid (PA or 1,2-diacyl-sn-glycerol 3-phosphate) by esterifying an acyl-group to the sn-2 position of the glycerol backbone. PA is then transferred to the inner mitochondrial membrane to continue cardiolipin synthesis. Fourth, magnesium-dependent phosphatidate cytidylyltransferase catalyzes the conversion of PA into CDP-diacylglycerol. Fifth, CDP-diacylglycerol--glycerol-3-phosphate 3-phosphatidyltransferase synthesizes phosphatidylglycerophosphate (PGP). Sixth, phosphatidylglycerophosphatase and protein-tyrosine phosphatase dephosphorylates PGP to form phosphatidylglycerol (PG). Last, cardiolipin synthase catalyzes the synthesis of cardiolipin by transferring a phosphatidyl group from a second CDP-diacylglycerol to PG. It requires a divalent metal cation cofactor.

References:
PMID 16678169, PMID 21173190, PMID 22409430, PMID 16460752, PMID 24549054, PMID 7772607, PMID 14702039, PMID 17974005